Arginine and proline metabolism - Pantoea sp. SOD02
KEGG pathway panz00330
Organism: Pantoea sp. SOD02 (Prokaryotes > Bacteria > Enterobacteria > Pantoea)
The steps and any description are KEGG's general ones. This genome's genes are matched to them by orthology.
Only part of this genome's gene assignments is listed here.
Class: Metabolism > Amino acid metabolism

[Arginine succinyltransferase pathway, arginine => glutamate (module M00879, complete in this genome)]
Step 1: L-Arginine => N2-Succinyl-L-arginine. Succinyl-CoA + L-Arginine <=> CoA + N2-Succinyl-L-arginine (R00832, EC 2.3.1.109). Catalysed by arginine N-succinyltransferase: astA (NR302_08315).
Step 2: N2-Succinyl-L-arginine => N2-Succinyl-L-ornithine. N2-Succinyl-L-arginine + 2 H2O <=> N2-Succinyl-L-ornithine + CO2 + 2 Ammonia (R04189, EC 3.5.3.23). Catalysed by succinylarginine dihydrolase: astB (NR302_08325).
Step 3: N2-Succinyl-L-ornithine => N-Succinyl-L-glutamate 5-semialdehyde. N2-Succinyl-L-ornithine + 2-Oxoglutarate <=> N-Succinyl-L-glutamate 5-semialdehyde + L-Glutamate (R04217, EC 2.6.1.81). Catalysed by succinylornithine aminotransferase: NR302_08310.
Step 4: N-Succinyl-L-glutamate 5-semialdehyde => N-Succinyl-L-glutamate. N-Succinyl-L-glutamate 5-semialdehyde + NAD+ + H2O <=> N-Succinyl-L-glutamate + NADH + H+ (R05049, EC 1.2.1.71). Catalysed by succinylglutamic semialdehyde dehydrogenase: astD (NR302_08320).
Step 5: N-Succinyl-L-glutamate => L-Glutamate. N-Succinyl-L-glutamate + H2O <=> L-Glutamate + Succinate (R00411, EC 3.5.1.96). Catalysed by succinylglutamate desuccinylase: astE (NR302_08330).

[Proline biosynthesis, glutamate => proline (module M00015, complete in this genome)]
Step 1: L-Glutamate => L-Glutamyl 5-phosphate. ATP + L-Glutamate <=> ADP + L-Glutamyl 5-phosphate (R00239, EC 2.7.2.11). Catalysed by glutamate 5-kinase: proB (NR302_04485).
Step 2: L-Glutamyl 5-phosphate => L-Glutamate 5-semialdehyde. L-Glutamate 5-semialdehyde + Orthophosphate + NADP+ <=> L-Glutamyl 5-phosphate + NADPH + H+ (R03313, EC 1.2.1.41). Catalysed by glutamate-5-semialdehyde dehydrogenase: proA (NR302_04490).
Step 3: L-Glutamate 5-semialdehyde <=> (S)-1-Pyrroline-5-carboxylate. L-Glutamate 5-semialdehyde <=> (S)-1-Pyrroline-5-carboxylate + H2O (R03314). Non-enzymatic.
Step 4: (S)-1-Pyrroline-5-carboxylate <=> L-Proline. L-Proline + NADP+ <=> (S)-1-Pyrroline-5-carboxylate + NADPH + H+ (R01251, EC 1.5.1.2). Catalysed by pyrroline-5-carboxylate reductase: proC (NR302_04725).

[Proline degradation, proline => glutamate (module M00970, complete in this genome)]
Step 1: L-Proline => (S)-1-Pyrroline-5-carboxylate. L-Proline + Quinone <=> (S)-1-Pyrroline-5-carboxylate + Hydroquinone (R01253, EC 1.5.5.2). Catalysed by RHH-type transcriptional regulator, proline utilization regulon repressor / proline dehydrogenase / delta 1-pyrroline-5-carboxylate dehydrogenase: putA (NR302_11370).
Step 2: (S)-1-Pyrroline-5-carboxylate <=> L-Glutamate 5-semialdehyde. L-Glutamate 5-semialdehyde <=> (S)-1-Pyrroline-5-carboxylate + H2O (R03314). Non-enzymatic.
Step 3: L-Glutamate 5-semialdehyde => L-Glutamate. L-Glutamate 5-semialdehyde + NADP+ + H2O <=> L-Glutamate + NADPH + H+ (R13148, EC 1.2.1.88). Catalysed by RHH-type transcriptional regulator, proline utilization regulon repressor / proline dehydrogenase / delta 1-pyrroline-5-carboxylate dehydrogenase: putA.

[Polyamine biosynthesis, arginine => agmatine => putrescine => spermidine (module M00133, partly present)]
Step 1: L-Arginine => Agmatine. L-Arginine <=> Agmatine + CO2 (R00566, EC 4.1.1.19). Catalysed by arginine decarboxylase: speA (NR302_15610).
Step 2: Agmatine => Putrescine. Agmatine + H2O <=> Putrescine + Urea (R01157, EC 3.5.3.11). Catalysed by agmatinase: speB (NR302_15525).
Step 3: New starting compound: S-Adenosyl-L-methionine => S-Adenosylmethioninamine. Reaction R00178.
Step 4: S-Adenosylmethioninamine + Putrescine => Spermidine. Reaction R01920.

[GABA biosynthesis, prokaryotes, putrescine => GABA (module M00136, partly present)]
Step 1: Putrescine => gamma-L-Glutamylputrescine. Reaction R07414.
Step 2: gamma-L-Glutamylputrescine => gamma-Glutamyl-gamma-aminobutyraldehyde. gamma-L-Glutamylputrescine + H2O + Oxygen <=> gamma-Glutamyl-gamma-aminobutyraldehyde + Ammonia + Hydrogen peroxide (R07415, EC 1.4.3.-). Catalysed by gamma-glutamylputrescine oxidase: NR302_12105.
Step 3: gamma-Glutamyl-gamma-aminobutyraldehyde => 4-(L-gamma-Glutamylamino)butanoate. Reaction R07417 or R07418.
Step 4: 4-(L-gamma-Glutamylamino)butanoate => 4-Aminobutanoate. 4-(L-gamma-Glutamylamino)butanoate + H2O <=> 4-Aminobutanoate + L-Glutamate (R07419, EC 3.5.1.94). Catalysed by gamma-glutamyl-gamma-aminobutyrate hydrolase: puuD (NR302_12095).

[Further reactions]
* (S)-1-Pyrroline-5-carboxylate <=> L-Proline. L-Proline + NAD+ <=> (S)-1-Pyrroline-5-carboxylate + NADH + H+ (R01248, EC 1.5.1.2). Catalysed by pyrroline-5-carboxylate reductase: proC.
* 4-Guanidinobutanoate <=> 4-Aminobutanoate. 4-Guanidinobutanoate + H2O <=> 4-Aminobutanoate + Urea (R01990, EC 3.5.3.7). Catalysed by guanidinobutyrase: speB (NR302_06370).
* Putrescine => N-Acetylputrescine. Acetyl-CoA + Putrescine <=> CoA + N-Acetylputrescine (R01154, EC 2.3.1.57). Catalysed by diamine N-acetyltransferase: speG (NR302_14530).
* N-Methylhydantoin <=> N-Carbamoylsarcosine. ATP + N-Methylhydantoin + 2 H2O <=> ADP + Orthophosphate + N-Carbamoylsarcosine (R03187, EC 3.5.2.14). Catalysed by N-methylhydantoinase A: NR302_11855.
* L-Glutamate 5-semialdehyde => L-Glutamate. L-Glutamate 5-semialdehyde + NAD+ + H2O <=> L-Glutamate + NADH + H+ (R00245, EC 1.2.1.88). Catalysed by RHH-type transcriptional regulator, proline utilization regulon repressor / proline dehydrogenase / delta 1-pyrroline-5-carboxylate dehydrogenase: putA.
* (S)-1-Pyrroline-5-carboxylate => L-Glutamate. (S)-1-Pyrroline-5-carboxylate + NAD+ + 2 H2O <=> L-Glutamate + NADH + H+ (R00707, EC 1.2.1.88). Catalysed by RHH-type transcriptional regulator, proline utilization regulon repressor / proline dehydrogenase / delta 1-pyrroline-5-carboxylate dehydrogenase: putA.
* L-1-Pyrroline-3-hydroxy-5-carboxylate => Hydroxyproline. Hydroxyproline + NAD+ <=> L-1-Pyrroline-3-hydroxy-5-carboxylate + NADH + H+ (R03291, EC 1.5.1.2). Catalysed by pyrroline-5-carboxylate reductase: proC.
* L-1-Pyrroline-3-hydroxy-5-carboxylate => Hydroxyproline. Hydroxyproline + NADP+ <=> L-1-Pyrroline-3-hydroxy-5-carboxylate + NADPH + H+ (R03293, EC 1.5.1.2). Catalysed by pyrroline-5-carboxylate reductase: proC.
* L-4-Hydroxyglutamate semialdehyde => L-erythro-4-Hydroxyglutamate. L-erythro-4-Hydroxyglutamate + NADH + H+ <=> L-4-Hydroxyglutamate semialdehyde + NAD+ + H2O (R05051, EC 1.2.1.88). Catalysed by RHH-type transcriptional regulator, proline utilization regulon repressor / proline dehydrogenase / delta 1-pyrroline-5-carboxylate dehydrogenase: putA.
* L-erythro-4-Hydroxyglutamate => (4R)-4-Hydroxy-2-oxoglutarate. L-erythro-4-Hydroxyglutamate + 2-Oxoglutarate <=> (4R)-4-Hydroxy-2-oxoglutarate + L-Glutamate (R05052, EC 2.6.1.1). Catalysed by aspartate aminotransferase: NR302_20640.
* L-1-Pyrroline-3-hydroxy-5-carboxylate => L-erythro-4-Hydroxyglutamate. L-1-Pyrroline-3-hydroxy-5-carboxylate + NAD+ + 2 H2O <=> L-erythro-4-Hydroxyglutamate + NADH + H+ (R04444, EC 1.2.1.88). Catalysed by RHH-type transcriptional regulator, proline utilization regulon repressor / proline dehydrogenase / delta 1-pyrroline-5-carboxylate dehydrogenase: putA.
* L-1-Pyrroline-3-hydroxy-5-carboxylate => L-erythro-4-Hydroxyglutamate. L-1-Pyrroline-3-hydroxy-5-carboxylate + NADP+ + 2 H2O <=> L-erythro-4-Hydroxyglutamate + NADPH + H+ (R04445, EC 1.2.1.88). Catalysed by RHH-type transcriptional regulator, proline utilization regulon repressor / proline dehydrogenase / delta 1-pyrroline-5-carboxylate dehydrogenase: putA.

[Modules complete in this genome]
* Proline biosynthesis, glutamate => proline (M00015)
* Arginine succinyltransferase pathway, arginine => glutamate (M00879)
* Proline degradation, proline => glutamate (M00970)
